One subsystem of 115711.10 (emmamglass/PATHGENN), a genome-scale metabolic model of Chlamydia pneumoniae AR39: 35 reactions.
The model file names no subsystems; reactions are grouped by the subsystem or pathway that their identifiers have in BiGG, VMH, KEGG or MetaCyc, so a group may be only a fragment of its pathway.

- L-Leucine [extracellular] -> L-Leucine [cytosol]. L-leucine transport via diffusion (extracellular to periplasm), no gene assigned.
- L-Isoleucine [extracellular] + Na+ [extracellular] -> Na+ [cytosol] + L-Isoleucine [cytosol]. L-Isoleucine Transport In Via Sodium Symport, no gene assigned.
- HYXN [extracellular] -> HYXN [cytosol]. Hypoxanthine transport via diffusion (extracellular to periplasm), no gene assigned.
- L-Methionine [extracellular] -> L-Methionine [cytosol]. L-methionine transport via diffusion (extracellular to periplasm), no gene assigned.
- L-Threonine [extracellular] -> L-Threonine [cytosol]. L-threonine transport via diffusion (extracellular to periplasm), no gene assigned.
- Ca2+ [extracellular] -> Ca2+ [cytosol]. calcium (Ca+2) transport via diffusion (extracellular to periplasm), no gene assigned.
- Nicotinamide [extracellular] -> Nicotinamide [cytosol]. Nicotinamide Transport, no gene assigned.
- BIOT [extracellular] -> BIOT [cytosol]. Biotin Transport (Plasma Membrane), no gene assigned.
- Thyminose [extracellular] -> Thyminose [cytosol]. Trans-Rxnavi-26433.Ce.Brachyexp.2-Deoxyribose_2-Deoxyribose, no gene assigned.
- L-Valine [extracellular] -> L-Valine [cytosol]. Trans-Rxnbwi-115362.Ce.Maizeexp.Val_Val, no gene assigned.
- Mn2+ [extracellular] -> Mn2+ [cytosol]. manganese transport in via permease (no H+), no gene assigned.
- L-Serine [extracellular] -> L-Serine [cytosol]. L-serine transport via diffusion (extracellular to periplasm), no gene assigned.
- Phosphate [extracellular] -> Phosphate [cytosol]. phosphate transport via diffusion (extracellular to periplasm), no gene assigned.
- L-Tyrosine [extracellular] -> L-Tyrosine [cytosol]. L-tyrosine transport via diffusion (extracellular to periplasm), no gene assigned.
- L-Cysteine [extracellular] -> L-Cysteine [cytosol]. L-cysteine transport via diffusion (extracellular to periplasm), no gene assigned.
- Mg [extracellular] -> Mg [cytosol]. magnesium transport in/out via permease (no H+) (EC 1.A.35.-.-), no gene assigned.
- L-Histidine [extracellular] -> L-Histidine [cytosol]. L-histidine transport via diffusion (extracellular to periplasm), no gene assigned.
- PAN [extracellular] -> PAN [cytosol]. Pantothenate transport via diffusion, no gene assigned.
- Riboflavin [extracellular] -> Riboflavin [cytosol]. Riboflavin permease, no gene assigned.
- L-Glutamate [extracellular] + L-Proline [extracellular] -> L-Glutamate [cytosol] + L-Proline [cytosol]. -, no gene assigned.
- K+ [extracellular] -> K+ [cytosol]. Potassium uptake (EC 1.A.1.-.-), no gene assigned.
- L-Isoleucine [extracellular] -> L-Isoleucine [cytosol]. L-isoleucine transport via diffusion (extracellular to periplasm), no gene assigned.
- L-Lysine [extracellular] -> L-Lysine [cytosol]. L-lysine transport via diffusion (extracellular to periplasm), no gene assigned.
- Folate [extracellular] -> Folate [cytosol]. Folate Transport (Plasma Membrane), no gene assigned.
- Pyridoxol [extracellular] -> Pyridoxol [cytosol]. Vitamin B6 Transport (Plasma Membrane), no gene assigned.
- Co2+ [extracellular] -> Co2+ [cytosol]. cobalt (Co+2) transport via diffusion (extracellular to periplasm), no gene assigned.
- L-Arginine [extracellular] -> L-Arginine [cytosol]. L-arginine transport via diffusion (extracellular to periplasm), no gene assigned.
- L-Tryptophan [extracellular] -> L-Tryptophan [cytosol]. tryptophan uptake, no gene assigned.
- Cl- [extracellular] -> Cl- [cytosol]. chloride (Cl-1) transport via diffusion (extracellular to periplasm), no gene assigned.
- L-Asparagine [extracellular] -> L-Asparagine [cytosol]. Trans-Rxnbwi-115362.Ce.Maizeexp.Asn_Asn, no gene assigned.
- Glycine [extracellular] -> Glycine [cytosol]. Trans-Rxnbwi-115362.Ce.Maizeexp.Gly_Gly, no gene assigned.
- L-Glutamate [extracellular] + L-Aspartate [extracellular] -> L-Glutamate [cytosol] + L-Aspartate [cytosol]. aspartate-glutamate peroxisomal shuttle, no gene assigned.
- L-Phenylalanine [extracellular] -> L-Phenylalanine [cytosol]. L-phenylalanine transport via diffusion (extracellular to periplasm), no gene assigned.
- D-Glucose [extracellular] + Phosphoenolpyruvate [cytosol] -> Pyruvate [cytosol] + D-glucose-6-phosphate [cytosol]. D-Glucose Transport Via Pep:Pyr Pts, no gene assigned.
- L-Glutamine [extracellular] -> L-Glutamine [cytosol]. L-glutamine transport via diffusion (extracellular to periplasm), no gene assigned.

Subsystem: Transport